Model Exported from COBRA Toolbox (emilpaulitz/PCM): Redox cofactors
Organism: an organism or community that the file does not name
3 reactions and 2 genes.

- O2, oxygen + 2 Plastoquinol-9 + 166.482 prot_G01025 → 2 H2O, water + 2 Plastoquinone-9 in the chloroplast. Alternative NAD(P)H-ubiquinone oxidoreductase C1 (EC 1.10.3.11), encoded by ATTsu_0_4G29540.
- Nicotinamide adenine dinucleotide - reduced + H+, proton + Plastoquinone-9 + 426.774 prot_G01382 → Plastoquinol-9 + Nicotinamide adenine dinucleotide in the chloroplast. Alternative NAD(P)H-ubiquinone oxidoreductase C1 (EC 1.6.5.9), encoded by ATTsu_0_5G17520.
- Nicotinamide adenine dinucleotide phosphate - reduced + H+, proton + Plastoquinone-9 + 426.774 prot_G01382 → Nicotinamide adenine dinucleotide phosphate + Plastoquinol-9 in the chloroplast. Alternative NAD(P)H-ubiquinone oxidoreductase C1 (EC 1.6.5.9), encoded by ATTsu_0_5G17520.

Genes: ATTsu_0_4G29540, ATTsu_0_5G17520